A KEGG organism pathway
Organism: Candidatus Methanomassiliicoccus intestinalis Issoire-Mx1 (Prokaryotes > Archaea > Thermoplasmatota > Methanomassiliicoccus)
Genes are placed on KEGG's reference pathway by orthology. The organism may not use every step.

Reactions:
  Phenol => 4-Hydroxybenzoate. 4-Hydroxybenzoate <=> Phenol + CO2 (R01238, EC 4.1.1.61). Catalysed by flavin prenyltransferase: MMINT_11460.

The pathway described above: Degradation of aromatic compounds - Candidatus Methanomassiliicoccus intestinalis Issoire-Mx1
KEGG pathway mer01220
Class: Pathway map

Microorganisms are known to be capable of degrading diverse chemical substances including man-made chemicals in the environment that are mostly aromatic compounds. This diagram illustrates combination patterns of reaction modules for biodegradation of aromatic compounds, consisting of three main types of ring dihydroxylation modules, followed by meta- or ortho-cleavage modules, together with an optional preprocessing module for converting methyl group to carboxyl group on the aromatic ring.
